Propanoate metabolism in Listeria monocytogenes
Subsystem of Listeria_monocytogenes_SLCC_2378 (opencobra/cobratoolbox), a genome-scale metabolic model of Listeria monocytogenes. It holds 5 reactions and 9 genes.

1. S Propane 1 2 diol dehydratase
   (S)-propane-1,2-diol -> H2O + Propanal  (cytosol)
   Genes: 879088.6.peg.1167 or 879088.6.peg.1165 or 879088.6.peg.1166

2. Acetoacetyl-CoA:acetate CoA-transferase, EC 6.2.1.16
   CoA + ATP + acetoacetate -> Acetoacetyl-CoA + AMP + Diphosphate  (cytosol)
   Genes: 879088.6.peg.376

3. 2-Oxobutanoate formate lyase, EC 2.3.1, 2.3.1.54
   CoA + 2-Oxobutanoate -> Formate + Propanoyl-CoA  (cytosol)
   Genes: 879088.6.peg.1427 or 879088.6.peg.1942

4. Phosphate acetyltransferase, EC 2.3.1.222, 2.3.1.8
   phosphate + Propanoyl-CoA -> CoA + Propanoyl phosphate  (cytosol)
   Genes: 879088.6.peg.2132

5. Propionate kinase, EC 2.7.2.15
   ADP + Propanoyl phosphate <-> ATP + propionate  (cytosol)
   Genes: 879088.6.peg.1181 or 879088.6.peg.1603

Genes: 879088.6.peg.1167, 879088.6.peg.1165, 879088.6.peg.1166, 879088.6.peg.376, 879088.6.peg.1427, 879088.6.peg.1942, 879088.6.peg.1181, 879088.6.peg.1603, 879088.6.peg.2132